Nicotinate and nicotinamide metabolism in Bacteroidales bacterium UBA3681
Subsystem of 1950498.0 (lanl/friendlyNets), a genome-scale metabolic model of Bacteroidales bacterium UBA3681. It holds 11 reactions and 9 genes.
The model file names no subsystems; reactions are grouped by the subsystem or pathway that their identifiers have in BiGG, VMH, KEGG or MetaCyc, so a group may be only a fragment of its pathway.

- H2O + Nicotinamide ribonucleotide -> N-Ribosylnicotinamide + Phosphate in the cytosol. Nicotinamide ribonucleotide phosphohydrolase (EC 3.1.3.5), encoded by MDA3823972.1.
- Phosphate + N-Ribosylnicotinamide <-> Nicotinamide + H+ + Ribose 1-phosphate in the cytosol. N-Ribosylnicotinamide:orthophosphate ribosyltransferase (EC 2.4.2.1), encoded by MDA3821671.1.
- Phosphate + Nicotinate D-ribonucleoside <-> Niacin + H+ + Ribose 1-phosphate in the cytosol. Nicotinate D-ribonucleoside:orthophosphate ribosyltransferase (EC 2.4.2.1), encoded by MDA3821671.1.
- PRPP + Niacin -> PPi + Nicotinate ribonucleotide in the cytosol. Nicotinate D-ribonucleotide:diphosphate phosphoribosyltransferase (EC 2.4.2.11), no gene assigned.
- Nicotinate ribonucleotide + H2O -> Nicotinate D-ribonucleoside + Phosphate in the cytosol. Nicotinate D-ribonucleotide phosphohydrolase (EC 3.1.3.5), encoded by MDA3823972.1 or MDA3823468.1.
- H2O + Nicotinamide ribonucleotide <-> NH3 + Nicotinate ribonucleotide in the cytosol. Nicotinamide-D-ribonucleotide amidohydrolase (EC 3.5.1.42), encoded by MDA3821730.1.
- ATP + Nicotinate ribonucleotide -> PPi + Deamido-NAD in the cytosol. ATP:nicotinamide-nucleotide adenylyltransferase (EC 2.7.7.1, 2.7.7.18), no gene assigned.
- Deamido-NAD + ATP + NH3 -> NAD + PPi + AMP + 2 H+ in the cytosol. deamido-NAD+:ammonia ligase (AMP-forming) (EC 6.3.1.5, 6.3.5.1), encoded by MDA3822025.1 or MDA3822547.1.
- Quinolinate + H+ + PRPP -> CO2 + PPi + Nicotinate ribonucleotide in the cytosol. Nicotinate-nucleotide:pyrophosphate phosphoribosyltransferase (carboxylating) (EC 2.4.2.19), encoded by MDA3821859.1.
- ATP + NAD -> NADP + ADP + H+ in the cytosol. ATP:NAD+ 2'-phosphotransferase (EC 2.7.1.23), encoded by MDA3822963.1.
- O2 + L-Aspartate -> Iminoaspartate + H2O2 + H+ in the cytosol. L-aspartate:oxygen oxidoreductase (EC 1.4.3.16), encoded by MDA3821630.1.